Listeria grayi DSM 20601 (opencobra/cobratoolbox): genome-scale metabolic model of Listeria grayi DSM 20601
File Listeria_grayi_DSM_20601.mat in the GitHub repository opencobra/cobratoolbox.

The model has 1236 reactions, 1048 metabolites and 761 genes. Metabolites by compartment: cytosol 898, extracellular space 150.

Subsystems (reactions, genes):
- Transport, extracellular: 161, 134
- Exchange/demand reaction: 157, 117
- Fatty acid synthesis: 143, 14
- Glycerophospholipid metabolism: 89, 17
- Nucleotide interconversion: 64, 29
- Cell wall biosynthesis: 64, 31
- Valine, leucine, and isoleucine metabolism: 32, 15
- Glycolysis/gluconeogenesis: 32, 36
- Folate metabolism: 26, 14
- Pyrimidine synthesis: 25, 15
- Arginine and proline metabolism: 23, 22
- Pentose phosphate pathway: 21, 21
- Methionine and cysteine metabolism: 20, 16
- Peptide metabolism: 18, 4
- Starch and sucrose metabolism: 18, 15
- Glycine, serine, alanine, and threonine metabolism: 18, 19
- Pyruvate metabolism: 16, 18
- Aminosugar metabolism: 13, 22
- Vitamin B2 metabolism: 13, 14
- Histidine metabolism: 13, 13
- Purine catabolism: 11, 7
- Tryptophan metabolism: 11, 11
- Purine synthesis: 11, 12
- Reactions with no subsystem: 11, 20
- Terpenoid backbone biosynthesis: 11, 10
- Phenylalanine metabolism: 11, 11
- CoA synthesis: 10, 10
- Alanine and aspartate metabolism: 10, 15
- Heme synthesis: 10, 11
- Vitamin B6 metabolism: 9, 8
- Lysine metabolism: 9, 11
- Citric acid cycle: 9, 6
- Ubiquinone and other terpenoid-quinone biosynthesis: 9, 8
- Glyoxylate and dicarboxylate metabolism: 9, 3
- NAD metabolism: 9, 8
- Fatty acid oxidation: 8, 5
- Pyrimidine catabolism: 8, 8
- Fructose and mannose metabolism: 8, 5
- Galactose metabolism: 8, 8
- Glutamate metabolism: 7, 8
- Thiamine metabolism: 7, 7
- Pentose and glucuronate interconversions: 5, 6
- Squalene and cholesterol synthesis: 5, 5
- Plant polysaccharide degradation: 5, 4
- Urea cycle: 4, 3
- Butanoate metabolism: 4, 2
- Nucleotide salvage pathway: 4, 4
- Glutathione metabolism: 4, 6
- Cholesterol metabolism: 4, 4
- beta-Alanine metabolism: 3, 2
- Tetrahydrobiopterin metabolism: 3, 2
- Inositol phosphate metabolism: 3, 1
- Propanoate metabolism: 3, 3
- Tyrosine metabolism: 3, 3
- ROS detoxification: 3, 4
- Unassigned: 3, 2
- Biotin metabolism: 2, 3
- Oxidative phosphorylation: 2, 6
- tRNA Charging: 2, 2
- Others: 2, 1
- Vitamin B12 metabolism: 2, 1
- Benzoate degradation: 1, 1
- Tropane, piperidine and pyridine alkaloid biosynthesis: 1, 0
- Aminobenzoate degradation: 1, 1
- Nitrogen metabolism: 1, 0
- Miscellaneous: 1, 1
- Biosynthesis of siderophore group nonribosomal peptides: 1, 2
- Lipoate metabolism: 1, 3
- Sulfur metabolism: 1, 3

Biomass reaction biomass525: 0.0078094 acyl carrier protein + 0.092476 Peptidoglycan polymer (n subunits) + 0.50006 L-alanine + 0.0078094 S-Adenosyl-L-methionine + 0.28827 L-argininium(1+) + 0.23468 L-asparagine + 0.23468 L-aspartate(1-) + 40.1701 ATP + 0.0078094 calcium(2+) + 0.0078094 Chloride + 0.0078094 Coenzyme A + 0.0078094 Co2+ + 0.12988 CTP + 0.0078094 Cu2+ + 0.08898 L-cysteine + 0.011747 dATP + 0.011747 dCTP + 0.011747 dGTP + DNA replication + 0.011747 dTTP + 0.0078094 Flavin adenine dinucleotide oxidized + 0.0078094 Fe2+ + 0.0078094 Fe3+ + 0.25601 L-glutamine + 0.25601 L-glutamate(1-) + 0.5958 Glycine + 0.2091 GTP + 34.7965 Water + 0.092623 L-histidine + 0.28255 L-isoleucine + 0.0078094 potassium + 0.43866 L-leucine + 0.33355 L-lysinium(1+) + 0.14934 L-methionine + 0.0078094 magnesium + 0.0078094 Mn2+ + 0.0078094 Nicotinamide adenine dinucleotide + 0.0078094 Nicotinamide adenine dinucleotide phosphate + 0.18056 L-phenylalanine + 0.21543 L-proline + Protein biosynthesis + 0.0078094 Pyridoxal 5-phosphate + 0.0078094 Riboflavin + RNA transcription + 0.2097 L-serine + 0.0078094 sulfate + 0.24665 L-threonine + 0.055157 L-tryptophan + 0.13425 L-tyrosine + 0.092476 Undecaprenyl diphosphate + 0.14027 UTP + 0.4116 L-valine + 0.0078094 Zinc => 0.092476 Peptidoglycan polymer (n-1 subunits) + 40 ADP + 0.0078094 apoprotein + Produced biomass + 40 proton + 39.9922 hydrogenphosphate + 0.6024 Diphosphate